Lipopolysaccharide biosynthesis in Escherichia coli EC4439
Subsystem of AGORA2 Escherichia coli EC4439, a genome-scale metabolic model of Escherichia coli EC4439, version 2.01. It holds 30 reactions and 33 genes.

1. 3-deoxy-D-manno-octulosonic-acid 8-phosphate synthease, reversible, EC 2.5.1.55
   D-Arabinose 5-phosphate + H2O + Phosphoenolpyruvate <-> 3-Deoxy-D-manno-octulosonate 8-phosphate + phosphate  (cytosol)
   Genes: ECEC4439_RS17765

2. 3-deoxy-manno-octulosonate-8-phosphatase, EC 3.1.3.45
   H2O + 3-Deoxy-D-manno-octulosonate 8-phosphate -> 3-Deoxy-D-manno-2-octulosonate + phosphate  (cytosol)
   Genes: ECEC4439_RS06855

3. 3-deoxy-manno-octulosonate cytidylyltransferase, EC 2.7.7.38
   CTP + 3-Deoxy-D-manno-2-octulosonate -> CMP-3-deoxy-D-manno-octulosonate + Diphosphate  (cytosol)
   Genes: (ECEC4439_RS20560 or WP_000011613.1) or (WP_000890958.1 or WP_000922446.1 or ECEC4439_RS16670 or ECEC4439_RS24580)

4. 3-deoxy-D-manno-octulosonic acid transferase, EC 2.4.99.13
   CMP-3-deoxy-D-manno-octulosonate + KDO-lipid IV(A) <-> CMP + H+ + KDO(2)-lipid IV(A)  (cytosol)

5. Endotoxin Synthesis (lauroyl transferase), EC 2.3.1.-
   Dodecanoyl-ACP (n-C12:0ACP) + KDO(2)-lipid IV(A) -> acyl carrier protein + KDO(2)-lipid IV(A) with laurate  (cytosol)
   Genes: ECEC4439_RS00130 or ECEC4439_RS14260 or ECEC4439_RS18995 or ECEC4439_RS10755

6. Endotoxin Synthesis (myristoyl transferase), EC 2.3.1.-
   KDO(2)-lipid IV(A) with laurate + Myristoyl-ACP (n-C14:0ACP) -> acyl carrier protein + KDO(2)-lipid (A)  (cytosol)

7. heptosyltransferase I (LPS core synthesis), EC 2.4.1.-
   ADP-L-glycero-D-manno-heptose + KDO(2)-lipid (A) -> ADP + H+ + heptosyl-kdo2-lipidA  (cytosol)
   Genes: ECEC4439_RS04765

8. heptosyltransferase II (LPS core synthesis), EC 2.4.1.-
   ADP-L-glycero-D-manno-heptose + heptosyl-kdo2-lipidA -> ADP + H+ + heptosyl-heptosyl-kdo2-lipidA  (cytosol)
   Genes: ECEC4439_RS04770

9. LPS heptose kinase I (LPS core synthesis), EC 2.7.1.166
   ATP + heptosyl-heptosyl-kdo2-lipidA -> ADP + H+ + phospho-heptosyl-heptosyl-kdo2-lipidA  (cytosol)
   Genes: ECEC4439_RS04740

10. heptosyltransferase III (LPS core synthesis), EC 2.4.1.-
   ADP-L-glycero-D-manno-heptose + phospho-heptosyl-heptosyl-kdo2-lipidA -> ADP + H+ + heptosyl-phospho-heptosyl-heptosyl-kdo2-lipidA  (cytosol)
   Genes: ECEC4439_RS04730

11. LPS heptose kinase II (LPS core synthesis), EC 2.7.1.167
   ATP + heptosyl-phospho-heptosyl-heptosyl-kdo2-lipidA -> ADP + H+ + phospho-heptosyl-phospho-heptosyl-heptosyl-kdo2-lipidA  (cytosol)
   Genes: ECEC4439_RS0128180

12. 3-deoxy-D-manno-octulosonic acid transferase III (LPS core biosynthesis), EC 2.4.99.12
   CMP-3-deoxy-D-manno-octulosonate + phospho-heptosyl-phospho-heptosyl-heptosyl-kdo2-lipidA -> CMP + H+ + kdo-phospho-heptosyl-phospho-heptosyl-heptosyl-kdo2-lipidA  (cytosol)

13. rhamnosyltransferase I (LPS core biosynthesis), EC 2.4.1.-
   dTDP-L-rhamnose + kdo-phospho-heptosyl-phospho-heptosyl-heptosyl-kdo2-lipidA -> dTDP + H+ + inner core oligosaccharide lipid A (E coli)  (cytosol)

14. glucosyltransferase I (LPS core synthesis), EC 2.4.1.-
   inner core oligosaccharide lipid A (E coli) + UDPglucose -> glucosyl-inner core oligosaccharide lipid A + H+ + UDP  (cytosol)
   Genes: ECEC4439_RS04735

15. galactosyltransferase I (LPS core synthesis), EC 2.4.1.-
   glucosyl-inner core oligosaccharide lipid A + UDPglucose -> galactosyl-glucosyl-inner core oligosaccharide lipid A + H+ + UDP  (cytosol)

16. glucosyltransferase II (LPS core synthesis), EC 2.4.1.-
   galactosyl-glucosyl-inner core oligosaccharide lipid A + UDPglucose -> glucosyl-galactosyl-glucosyl-inner core oligosaccharide lipid A + H+ + UDP  (cytosol)
   Genes: ECEC4439_RS04745

17. glucosyltransferase III (LPS core synthesis), EC 2.4.1.-
   glucosyl-galactosyl-glucosyl-inner core oligosaccharide lipid A + UDPglucose -> glucosyl-glucosyl-galactosyl-glucosyl-inner core oligosaccharide lipid A + H+ + UDP  (cytosol)

18. heptosyltransferase IV (LPS core synthesis), EC 2.4.1.56
   ADP-L-glycero-D-manno-heptose + glucosyl-glucosyl-galactosyl-glucosyl-inner core oligosaccharide lipid A -> ADP + core oligosaccharide lipid A + H+  (cytosol)
   Genes: ECEC4439_RS04755

19. 3-deoxy-D-manno-octulosonic acid transferase, EC 2.4.99.12
   CMP-3-deoxy-D-manno-octulosonate + 2,3,23-Tetrakis(beta-hydroxymyristoyl)-D-glucosaminyl-1,6-beta-D-glucosamine 1,4-bisphosphate -> CMP + H+ + KDO-lipid IV(A)  (cytosol)

20. sedoheptulose 7-phosphate isomerase (reversible), EC 5.3.1.-
   Sedoheptulose 7-phosphate <-> D-Glycero-D-manno-heptose 7-phosphate  (cytosol)

21. D-glycero-D-manno-heptose 7-phosphate kinase, EC 2.7.1.167, 2.7.7.70
   ATP + D-Glycero-D-manno-heptose 7-phosphate -> ADP + D-Glycero-D-manno-heptose 1,7-bisphosphate + H+  (cytosol)

22. D-glycero-D-manno-heptose 1,7-bisphosphate phosphatase, EC 3.1.3.82, 3.1.3.83
   D-Glycero-D-manno-heptose 1,7-bisphosphate + H2O -> D-Glycero-D-manno-heptose 1-phosphate + phosphate  (cytosol)
   Genes: ECEC4439_RS24450 or WP_001302045.1

23. D-glycero-D-manno-hepose 1-phosphate adenyltransferase, EC 2.7.1.167, 2.7.7.70
   ATP + D-Glycero-D-manno-heptose 1-phosphate + H+ -> ADP-D-glycero-D-manno-heptose + Diphosphate  (cytosol)

24. ADP-D-glycero-D-manno-heptose epimerase, EC 5.1.3.20
   ADP-D-glycero-D-manno-heptose -> ADP-L-glycero-D-manno-heptose  (cytosol)
   Genes: ECEC4439_RS04775 or (WP_001301833.1 or WP_072140345.1)

25. dTDP-4-dehydrorhamnose reductase, reversible, EC 1.1.1.133
   dTDP-4-dehydro-6-deoxy-L-mannose(2-) + H+ + NADPH <-> dTDP-L-rhamnose + NADP+  (cytosol)

26. UDP-3-O-acetylglucosamine deacetylase, EC 3.5.1.108
   H2O + UDP-3-O-(3-hydroxytetradecanoyl)-N-acetylglucosamine -> Acetate + UDP-3-O-(3-hydroxytetradecanoyl)-D-glucosamine  (cytosol)
   Genes: WP_000595482.1 or ECEC4439_RS24950

27. UDP-3-O-(3-hydroxymyristoyl)glucosamine acyltransferase, EC 2.3.1.191
   (R)-3-Hydroxytetradecanoyl-[acyl-carrier protein] + UDP-3-O-(3-hydroxytetradecanoyl)-D-glucosamine -> acyl carrier protein + H+ + UDP-2,3-bis(3-hydroxytetradecanoyl)glucosamine  (cytosol)
   Genes: ECEC4439_RS24560

28. Lipid A disaccaride synthase, EC 2.4.1.182
   2,3-Bis(3-hydroxytetradecanoyl)-beta-D-glucosaminyl 1-phosphate + UDP-2,3-bis(3-hydroxytetradecanoyl)glucosamine -> H+ + Lipid A Disaccharide + UDP  (cytosol)
   Genes: ECEC4439_RS24545 or WP_000139661.1

29. Tetraacyldisaccharide 4kinase, EC 2.7.1.130
   ATP + Lipid A Disaccharide -> ADP + H+ + 2,3,23-Tetrakis(beta-hydroxymyristoyl)-D-glucosaminyl-1,6-beta-D-glucosamine 1,4-bisphosphate  (cytosol)
   Genes: WP_000570541.1 or ECEC4439_RS20575

30. UDP-sugar hydrolase, EC 3.6.1.45
   H2O + UDP-2,3-bis(3-hydroxytetradecanoyl)glucosamine -> 2 H+ + 2,3-Bis(3-hydroxytetradecanoyl)-beta-D-glucosaminyl 1-phosphate + UMP  (cytosol)
   Genes: ECEC4439_RS22625